One subsystem of AGORA2 Streptococcus agalactiae CCUG 37741, a genome-scale metabolic model of Streptococcus agalactiae CCUG 37741, version 2.01: 470 reactions and 126 genes (part 3 of 3).

reaction | equation | compartment | EC | gene rule | PMID
Transport of Ammonium ion | Ammonium [extracellular space] ⇌ Ammonium [cytosol] | several | 3.2.1.18 | - | -
Glucuronate transport in via proton symport Nisoldipine (M5) Glucuronide | H+ [extracellular space] + Nisoldipine (M5) Glucuronide [extracellular space] → H+ [cytosol] + Nisoldipine (M5) Glucuronide [cytosol] | several | - | - | -
beta-glucuronidase reaction product export Nisoldipine (M5) | Nisoldipine (M5) [cytosol] → Nisoldipine (M5) [extracellular space] | several | - | - | -
Glucuronate transport in via proton symport Norverapamil Glucuronide | H+ [extracellular space] + Norverapamil Glucuronide [extracellular space] → H+ [cytosol] + Norverapamil Glucuronide [cytosol] | several | - | - | -
beta-glucuronidase reaction product export Norverapamil | Norverapamil [cytosol] → Norverapamil [extracellular space] | several | - | - | -
Glucuronate transport in via proton symport N-Hydroxylated Phenacetin Glucuronide | N-Hydroxylated Phenacetin Glucuronide [extracellular space] + H+ [extracellular space] → N-Hydroxylated Phenacetin Glucuronide [cytosol] + H+ [cytosol] | several | - | - | -
beta-glucuronidase reaction product export N-Hydroxylated Phenacetin | N-Hydroxylated Phenacetin [cytosol] → N-Hydroxylated Phenacetin [extracellular space] | several | - | - | -
O2 transport in via diffusion | O2 [extracellular space] → O2 [cytosol] | several | - | - | -
Glucuronate transport in via proton symport O-Desmethylepigalantamine Glucuronide | H+ [extracellular space] + O-Desmethylepigalantamine Glucuronide [extracellular space] → H+ [cytosol] + O-Desmethylepigalantamine Glucuronide [cytosol] | several | - | - | -
beta-glucuronidase reaction product export O-Desmethylepigalantamine | O-Desmethylepigalantamine [cytosol] → O-Desmethylepigalantamine [extracellular space] | several | - | - | -
Glucuronate transport in via proton symport O-Desmethylgalantamine Glucuronide | H+ [extracellular space] + O-Desmethylgalantamine Glucuronide [extracellular space] → H+ [cytosol] + O-Desmethylgalantamine Glucuronide [cytosol] | several | - | - | -
beta-glucuronidase reaction product export O-Desmethylgalantamine | O-Desmethylgalantamine [cytosol] → O-Desmethylgalantamine [extracellular space] | several | - | - | -
Glucuronate transport in via proton symport Etravarine Monohydroxylated Glucuronide (M7) | H+ [extracellular space] + Etravarine Monohydroxylated Glucuronide (M7) [extracellular space] → H+ [cytosol] + Etravarine Monohydroxylated Glucuronide (M7) [cytosol] | several | - | - | -
beta-glucuronidase reaction product export Etravarine Monohydroxylated (M1  M2  M3) | Etravarine Monohydroxylated (M1, M2, M3) [cytosol] → Etravarine Monohydroxylated (M1, M2, M3) [extracellular space] | several | - | - | -
Glucuronate transport in via proton symport Phenobarbital O-Glucuronide | H+ [extracellular space] + Phenobarbital O-Glucuronide [extracellular space] → H+ [cytosol] + Phenobarbital O-Glucuronide [cytosol] | several | - | - | -
beta-glucuronidase reaction product export P-Hydroxyphenobarbital | P-Hydroxyphenobarbital [cytosol] → P-Hydroxyphenobarbital [extracellular space] | several | - | - | -
Lead (Pb+2) ABC transporter | ATP [cytosol] + H2O [cytosol] + Lead [cytosol] → ADP [cytosol] + H+ [cytosol] + Lead [extracellular space] + phosphate [cytosol] | several | - | SAG0064_RS112400 or SAG0064_RS112390 or SAG0064_RS112425 | -
L-phenylalanine reversible transport via proton symport | H+ [extracellular space] + L-phenylalanine [extracellular space] ⇌ H+ [cytosol] + L-phenylalanine [cytosol] | several | - | - | -
Glucuronate transport in via proton symport 3-(3-Hydroxyphenyl)Propionate Glucuronide | H+ [extracellular space] + 3-(3-Hydroxyphenyl)Propionate Glucuronide [extracellular space] → H+ [cytosol] + 3-(3-Hydroxyphenyl)Propionate Glucuronide [cytosol] | several | - | - | -
beta-glucuronidase reaction product export 3-(3-hydroxyphenyl)propionate | p-hydroxyphenylpropionic acid [cytosol] → p-hydroxyphenylpropionic acid [extracellular space] | several | - | - | -
Glucuronate transport in via proton symport Phenacetin Glucuronide | H+ [extracellular space] + Phenacetin Glucuronide [extracellular space] → H+ [cytosol] + Phenacetin Glucuronide [cytosol] | several | - | - | -
phosphate transport via ABC system | ATP [cytosol] + H2O [cytosol] + phosphate [extracellular space] → ADP [cytosol] + H+ [cytosol] + 2 phosphate [cytosol] | several | 3.6.3.27 | (SAG0064_RS117125 or SAG0064_RS112665 or SAG0064_RS117130) and (SAG0064_RS112660 or SAG0064_RS117120) and (SAG0064_RS117110 or SAG0064_RS112650) and (SAG0064_RS117115 or SAG0064_RS112655) | -
Pantothenate transport via ECF transporter | ATP [cytosol] + H2O [cytosol] + (R)-Pantothenate [extracellular space] → ADP [cytosol] + H+ [cytosol] + phosphate [cytosol] + (R)-Pantothenate [cytosol] | several | - | - | -
Glucuronate transport in via proton symport Probenecid Acyl Beta-D-Glucuronide | H+ [extracellular space] + Probenecid Acyl Beta-D-Glucuronide [extracellular space] → H+ [cytosol] + Probenecid Acyl Beta-D-Glucuronide [cytosol] | several | - | - | -
beta-glucuronidase reaction product export Probenecid | Probenecid [cytosol] → Probenecid [extracellular space] | several | - | - | -
Glucuronate transport in via proton symport Prontosil Glucuronide | H+ [extracellular space] + Prontosil Glucuronide [extracellular space] → H+ [cytosol] + Prontosil Glucuronide [cytosol] | several | - | - | -
beta-glucuronidase reaction product export Prontosil | Prontosil [cytosol] → Prontosil [extracellular space] | several | - | - | -
Glucuronate transport in via proton symport Propranolol Glucuronide | H+ [extracellular space] + Propranolol Glucuronide [extracellular space] → H+ [cytosol] + Propranolol Glucuronide [cytosol] | several | - | - | -
beta-glucuronidase reaction product export Propranolol | Propranolol [cytosol] → Propranolol [extracellular space] | several | - | - | -
L-proline transport via ABC system | ATP [cytosol] + H2O [cytosol] + L-proline [extracellular space] → ADP [cytosol] + H+ [cytosol] + phosphate [cytosol] + L-proline [cytosol] | several | - | SAG0064_RS119360 or SAG0064_RS0110805 | -
Glucuronate transport in via proton symport Paroxetine Mii Glucuronide | H+ [extracellular space] + Paroxetine Mii Glucuronide [extracellular space] → H+ [cytosol] + Paroxetine Mii Glucuronide [cytosol] | several | - | - | -
beta-glucuronidase reaction product export Paroxetine Mii | Paroxetine Mii [cytosol] → Paroxetine Mii [extracellular space] | several | - | - | -
Glucuronate transport in via proton symport Paroxetine Mi Glucuronide | H+ [extracellular space] + Paroxetine Mi Glucuronide [extracellular space] → H+ [cytosol] + Paroxetine Mi Glucuronide [cytosol] | several | - | - | -
beta-glucuronidase reaction product export Paroxetine Mi | Paroxetine Mi [cytosol] → Paroxetine Mi [extracellular space] | several | - | - | -
Putrescine-ABC transport | ATP [cytosol] + H2O [cytosol] + Putrescine [extracellular space] → ADP [cytosol] + H+ [cytosol] + phosphate [cytosol] + Putrescine [cytosol] | several | 3.6.3.31 | unknown gene and SAG0064_RS120970 and SAG0064_RS120980 and unknown gene and SAG0064_RS120985 and unknown gene and SAG0064_RS120975 | -
Glucuronate transport in via proton symport pitavastatin-glucuronide | H+ [extracellular space] + pitavastatin-glucuronide [extracellular space] → H+ [cytosol] + pitavastatin-glucuronide [cytosol] | several | - | - | -
beta-glucuronidase reaction product export pitavastatin | pitavastatin [cytosol] → pitavastatin [extracellular space] | several | - | - | -
Glucuronate transport in via proton symport pravastatin glucuronide | H+ [extracellular space] + pravastatin glucuronide [extracellular space] → H+ [cytosol] + pravastatin glucuronide [cytosol] | several | - | - | -
beta-glucuronidase reaction product export pravastatin | pravastatin [cytosol] → pravastatin [extracellular space] | several | - | - | -
Ubiquinone-8 uptake via ABC transporter | ATP [cytosol] + H2O [cytosol] + Ubiquinone-8 [extracellular space] → ADP [cytosol] + H+ [cytosol] + phosphate [cytosol] + Ubiquinone-8 [cytosol] | several | - | - | -
Glucuronate transport in via proton symport Lactam N-Glucuronide Of R406 | H+ [extracellular space] + Lactam N-Glucuronide Of R406 [extracellular space] → H+ [cytosol] + Lactam N-Glucuronide Of R406 [cytosol] | several | - | - | -
beta-glucuronidase reaction product export R406 | R406 [cytosol] → R406 [extracellular space] | several | - | - | -
Glucuronate transport in via proton symport Glucuronide R529 | H+ [extracellular space] + Glucuronide R529 [extracellular space] → H+ [cytosol] + Glucuronide R529 [cytosol] | several | - | - | -
beta-glucuronidase reaction product export R529 | R529 [cytosol] → R529 [extracellular space] | several | - | - | -
beta-glucuronidase reaction product export regorafenib | Regorafenib [cytosol] → Regorafenib [extracellular space] | several | - | - | -
Glucuronate transport in via proton symport Repaglinide Acyl-Beta-D-Glucuronide | H+ [extracellular space] + Repaglinide Acyl-Beta-D-Glucuronide [extracellular space] → H+ [cytosol] + Repaglinide Acyl-Beta-D-Glucuronide [cytosol] | several | - | - | -
beta-glucuronidase reaction product export Repaglinide | Repaglinide [cytosol] → Repaglinide [extracellular space] | several | - | - | -
riboflavin transport in via proton symport reversible | H+ [extracellular space] + Riboflavin [extracellular space] ⇌ H+ [cytosol] + Riboflavin [cytosol] | several | - | SAG0064_RS120460 | -
Glucuronate transport in via proton symport SKF 104557 Carbamyl Glucuronide | H+ [extracellular space] + SKF 104557 Carbamyl Glucuronide [extracellular space] → H+ [cytosol] + SKF 104557 Carbamyl Glucuronide [cytosol] | several | - | - | -
beta-glucuronidase reaction product export SKF 104557  (N-Despropyl Ropinirole) | SKF 104557 (N-Despropyl Ropinirole) [cytosol] → SKF 104557 (N-Despropyl Ropinirole) [extracellular space] | several | - | - | -
Glucuronate transport in via proton symport SKF 96990 Glucuronide | H+ [extracellular space] + SKF 96990 Glucuronide [extracellular space] → H+ [cytosol] + SKF 96990 Glucuronide [cytosol] | several | - | - | -
beta-glucuronidase reaction product export SKF 96990 | SKF 96990 [cytosol] → SKF 96990 [extracellular space] | several | - | - | -
Glucuronate transport in via proton symport SKF 89124 Glucuronide | H+ [extracellular space] + SKF 89124 Glucuronide [extracellular space] → H+ [cytosol] + SKF 89124 Glucuronide [cytosol] | several | - | - | -
beta-glucuronidase reaction product export Hydroxy Ropinirole | Hydroxy Ropinirole [cytosol] → Hydroxy Ropinirole [extracellular space] | several | - | - | -
Glucuronate transport in via proton symport rosuvastatin-glucuronide | H+ [extracellular space] + rosuvastatin-glucuronide [extracellular space] → H+ [cytosol] + rosuvastatin-glucuronide [cytosol] | several | - | - | -
beta-glucuronidase reaction product export rosuvastatin | rosuvastatin [cytosol] → rosuvastatin [extracellular space] | several | - | - | -
Glucuronate transport in via proton symport R-6-Hydroxywarfarin Glucuronate | R-6-Hydroxywarfarin Glucuronate [extracellular space] + H+ [extracellular space] → R-6-Hydroxywarfarin Glucuronate [cytosol] + H+ [cytosol] | several | - | - | -
beta-glucuronidase reaction product export R-6-Hydroxywarfarin | R-6-Hydroxywarfarin [cytosol] → R-6-Hydroxywarfarin [extracellular space] | several | - | - | -
Glucuronate transport in via proton symport R-7-Hydroxy Warfarin Glucuronate | R-7-Hydroxy Warfarin Glucuronate [extracellular space] + H+ [extracellular space] → R-7-Hydroxy Warfarin Glucuronate [cytosol] + H+ [cytosol] | several | - | - | -
beta-glucuronidase reaction product export R-7-Hydroxywarfarin | R-7-Hydroxywarfarin [cytosol] → R-7-Hydroxywarfarin [extracellular space] | several | - | - | -
Glucuronate transport in via proton symport R-8-Hydroxywarfarin Glucuronate | R-8-Hydroxywarfarin Glucuronate [extracellular space] + H+ [extracellular space] → R-8-Hydroxywarfarin Glucuronate [cytosol] + H+ [cytosol] | several | - | - | -
beta-glucuronidase reaction product export R-8-Hydroxywarfarin | R-8-Hydroxywarfarin [cytosol] → R-8-Hydroxywarfarin [extracellular space] | several | - | - | -
salicin transport via PEP:Pyr PTS | Phosphoenolpyruvate [cytosol] + Salicin [extracellular space] → Pyruvate [cytosol] + Salicin 6-phosphate [cytosol] | several | - | (SAG0064_RS117855 or SAG0064_RS115365) and (SAG0064_RS115365 or SAG0064_RS117855) and SAG0064_RS115220 and (SAG0064_RS115365 or SAG0064_RS117855) and unknown gene | -
D sorbitol transport via PEPPyr PTS | Phosphoenolpyruvate [cytosol] + D-glucitol [extracellular space] → Pyruvate [cytosol] + D-Sorbitol 6-phosphate [cytosol] | several | - | SAG0064_RS115220 and unknown genes | -
beta-glucuronidase reaction product export Sb-611855 (Intermediate Of M3) | Sb-611855 (Intermediate Of M3) [cytosol] → Sb-611855 (Intermediate Of M3) [extracellular space] | several | - | - | -
beta-glucuronidase reaction product export Sb_Y (Intermediate Of M4) | Sb_Y (Intermediate Of M4) [cytosol] → Sb_Y (Intermediate Of M4) [extracellular space] | several | - | - | -
Glucuronate transport in via proton symport SCH 488128 | H+ [extracellular space] + SCH 488128 [extracellular space] → H+ [cytosol] + SCH 488128 [cytosol] | several | - | - | -
Glucuronate transport in via proton symport SCH 57871 Glucuronide | H+ [extracellular space] + SCH 57871 Glucuronide [extracellular space] → H+ [cytosol] + SCH 57871 Glucuronide [cytosol] | several | - | - | -
beta-glucuronidase reaction product export SCH 57871 | SCH 57871 [cytosol] → SCH 57871 [extracellular space] | several | - | - | -
L-serine reversible transport via proton symport | H+ [extracellular space] + L-serine [extracellular space] ⇌ H+ [cytosol] + L-serine [cytosol] | several | - | - | -
Glucuronate transport in via proton symport Nw 1689 Acyl Glucuronide | H+ [extracellular space] + Nw 1689 Acyl Glucuronide [extracellular space] → H+ [cytosol] + Nw 1689 Acyl Glucuronide [cytosol] | several | - | - | -
beta-glucuronidase reaction product export Nw 1689 (N-Dealkylated Safinamide) | Nw 1689 (N-Dealkylated Safinamide) [cytosol] → Nw 1689 (N-Dealkylated Safinamide) [extracellular space] | several | - | - | -
Glucuronate transport in via proton symport Sulfathiazole Glucuronide | H+ [extracellular space] + Sulfathiazole Glucuronide [extracellular space] → H+ [cytosol] + Sulfathiazole Glucuronide [cytosol] | several | - | - | -
beta-glucuronidase reaction product export Sulfathiazole | Sulfathiazole [cytosol] → Sulfathiazole [extracellular space] | several | - | - | -
Glucuronate transport in via proton symport simvastatin-acyl-glucuronide | H+ [extracellular space] + simvastatin-acyl-glucuronide [extracellular space] → H+ [cytosol] + simvastatin-acyl-glucuronide [cytosol] | several | - | - | -
Glucuronate transport in via proton symport 2-Sulfamoylacetylphenol Glucuronide | H+ [extracellular space] + 2-Sulfamoylacetylphenol Glucuronide [extracellular space] → H+ [cytosol] + 2-Sulfamoylacetylphenol Glucuronide [cytosol] | several | - | - | -
beta-glucuronidase reaction product export 2-Sulfamoylacetylphenol | 2-Sulfamoylacetylphenol [cytosol] → 2-Sulfamoylacetylphenol [extracellular space] | several | - | - | -
beta-glucuronidase reaction product export simvastatin dihydroxy acid form | simvastatin dihydroxy acid form [cytosol] → simvastatin dihydroxy acid form [extracellular space] | several | - | - | -
Glucuronate transport in via proton symport SN38 glucuronide | H+ [extracellular space] + SN38 glucuronide [extracellular space] → H+ [cytosol] + SN38 glucuronide [cytosol] | several | - | - | -
beta-glucuronidase reaction product export SN-38 (active metabolite of irinotecan) | SN-38 [cytosol] → SN-38 [extracellular space] | several | - | - | -
sulfate transport in via proton symport | H+ [extracellular space] + sulfate [extracellular space] ⇌ H+ [cytosol] + sulfate [cytosol] | several | - | - | -
spermidine transport via ABC system | ATP [cytosol] + H2O [cytosol] + Spermidine [extracellular space] → ADP [cytosol] + H+ [cytosol] + phosphate [cytosol] + Spermidine [cytosol] | several | 3.6.3.31 | unknown gene and SAG0064_RS120970 and SAG0064_RS120980 and unknown genes and SAG0064_RS120985 and SAG0064_RS120975 | -
Glucuronate transport in via proton symport Sulfinpyrazone Glucuronide | H+ [extracellular space] + Sulfinpyrazone Glucuronide [extracellular space] → H+ [cytosol] + Sulfinpyrazone Glucuronide [cytosol] | several | - | - | -
Glucuronate transport in via proton symport Sulfinpyrazone Sulfone Glucuronide | H+ [extracellular space] + Sulfinpyrazone Sulfone Glucuronide [extracellular space] → H+ [cytosol] + Sulfinpyrazone Sulfone Glucuronide [cytosol] | several | - | - | -
beta-glucuronidase reaction product export Sulfinpyrazone Sulfone | Sulfinpyrazone Sulfone [cytosol] → Sulfinpyrazone Sulfone [extracellular space] | several | - | - | -
beta-glucuronidase reaction product export Sulfinpyrazone | Sulfinpyrazone [cytosol] → Sulfinpyrazone [extracellular space] | several | - | - | -
Glucuronate transport in via proton symport Sitagliptin M3 (Ether Glucuronide Conjugate Of A Hydroxylated Derivative) | H+ [extracellular space] + Sitagliptin M3 (Ether Glucuronide Conjugate Of A Hydroxylated Derivative) [extracellular space] → H+ [cytosol] + Sitagliptin M3 (Ether Glucuronide Conjugate Of A Hydroxylated Derivative) [cytosol] | several | - | - | -
Glucuronate transport in via proton symport Sitagliptin M4 (N-Carbomyl Glucuronide Conjugate) | H+ [extracellular space] + Sitagliptin M4 (N-Carbomyl Glucuronide Conjugate) [extracellular space] → H+ [cytosol] + Sitagliptin M4 (N-Carbomyl Glucuronide Conjugate) [cytosol] | several | - | - | -
beta-glucuronidase reaction product export Sitagliptin | Sitagliptin [cytosol] → Sitagliptin [extracellular space] | several | - | - | -
Succinate transport via diffusion | Succinate [cytosol] ⇌ Succinate [extracellular space] | several | - | - | -
sucrose transport via PEP:Pyr PTS | Phosphoenolpyruvate [cytosol] + Sucrose [extracellular space] → Pyruvate [cytosol] + Sucrose 6-phosphate [cytosol] | several | 2.7.1.69 | SAG0064_RS115220 and SAG0064_RS113705 and unknown gene and SAG0064_RS113705 | -
Glucuronate transport in via proton symport S-4-Hydroxywarfarin Glucuronate | S-4-Hydroxywarfarin Glucuronate [extracellular space] + H+ [extracellular space] → S-4-Hydroxywarfarin Glucuronate [cytosol] + H+ [cytosol] | several | - | - | -
beta-glucuronidase reaction product export S-4-Hydroxywarfarin | S-4-Hydroxywarfarin [cytosol] → S-4-Hydroxywarfarin [extracellular space] | several | - | - | -
Glucuronate transport in via proton symport S-6-Hydroxywarfarin Glucuronate | S-6-Hydroxywarfarin Glucuronate [extracellular space] + H+ [extracellular space] → S-6-Hydroxywarfarin Glucuronate [cytosol] + H+ [cytosol] | several | - | - | -
beta-glucuronidase reaction product export S-6-Hydroxywarfarin | S-6-Hydroxywarfarin [cytosol] → S-6-Hydroxywarfarin [extracellular space] | several | - | - | -
Glucuronate transport in via proton symport N-(2-Methyl-3-Chlorophenyl)-Anthranilic Acid | H+ [extracellular space] + N-(2-Methyl-3-Chlorophenyl)-Anthranilic Acid [extracellular space] → H+ [cytosol] + N-(2-Methyl-3-Chlorophenyl)-Anthranilic Acid [cytosol] | several | - | - | -
Glucuronate transport in via proton symport Troglitazone Glucuronide | H+ [extracellular space] + Troglitazone Glucuronide [extracellular space] → H+ [cytosol] + Troglitazone Glucuronide [cytosol] | several | - | - | -
beta-glucuronidase reaction product export Troglitazone | Troglitazone [cytosol] → Troglitazone [extracellular space] | several | - | - | -
thiamine transport via ABC system | ATP [cytosol] + H2O [cytosol] + Thiamin [extracellular space] → ADP [cytosol] + H+ [cytosol] + phosphate [cytosol] + Thiamin [cytosol] | several | - | 1154813.3.1252.peg | -
L-threonine reversible transport via proton symport | H+ [extracellular space] + L-threonine [extracellular space] ⇌ H+ [cytosol] + L-threonine [cytosol] | several | - | - | -
beta-glucuronidase reaction product export thiomethyl-sulphoxide-conjugate-acetaminophen | thiomethyl-sulphoxide-conjugate-acetaminophen [cytosol] → thiomethyl-sulphoxide-conjugate-acetaminophen [extracellular space] | several | - | - | -
beta-glucuronidase reaction product export Tolfenamic Acid 1A | Tolfenamic Acid 1A [cytosol] → Tolfenamic Acid 1A [extracellular space] | several | - | - | -
beta-glucuronidase reaction product export Tolfenamic Acid 1B | Tolfenamic Acid 1B [cytosol] → Tolfenamic Acid 1B [extracellular space] | several | - | - | -
beta-glucuronidase reaction product export Tolfenamic Acid 1X | Tolfenamic Acid 1X [cytosol] → Tolfenamic Acid 1X [extracellular space] | several | - | - | -
beta-glucuronidase reaction product export Tolfenamic Acid 2A | Tolfenamic Acid 2A [cytosol] → Tolfenamic Acid 2A [extracellular space] | several | - | - | -
beta-glucuronidase reaction product export Tolfenamic Acid 2 | Tolfenamic Acid 2 [cytosol] → Tolfenamic Acid 2 [extracellular space] | several | - | - | -
beta-glucuronidase reaction product export Tolfenamic Acid 3 | Tolfenamic Acid 3 [cytosol] → Tolfenamic Acid 3 [extracellular space] | several | - | - | -
beta-glucuronidase reaction product export Tolfenamic Acid 4 | Tolfenamic Acid 4 [cytosol] → Tolfenamic Acid 4 [extracellular space] | several | - | - | -
Glucuronate transport in via proton symport N-(2-Hydroxymethyl-3-Chlorophenyl)-Anthranilic Acid | H+ [extracellular space] + N-(2-Hydroxymethyl-3-Chlorophenyl)-Anthranilic Acid [extracellular space] → H+ [cytosol] + N-(2-Hydroxymethyl-3-Chlorophenyl)-Anthranilic Acid [cytosol] | several | - | - | -
Glucuronate transport in via proton symport N-(2-Hydroxymethyl-3-Chloro-4-Hydroxyphenyl)-Anthranilic Acid | H+ [extracellular space] + N-(2-Hydroxymethyl-3-Chloro-4-Hydroxyphenyl)-Anthranilic Acid [extracellular space] → H+ [cytosol] + N-(2-Hydroxymethyl-3-Chloro-4-Hydroxyphenyl)-Anthranilic Acid [cytosol] | several | - | - | -
Glucuronate transport in via proton symport N-(2-Formyl-3-Chlorophenyl) Anthranilic Acid | H+ [extracellular space] + N-(2-Formyl-3-Chlorophenyl) Anthranilic Acid [extracellular space] → H+ [cytosol] + N-(2-Formyl-3-Chlorophenyl) Anthranilic Acid [cytosol] | several | - | - | -
Glucuronate transport in via proton symport Tolfenamic Acid M4A | H+ [extracellular space] + Tolfenamic Acid M4A [extracellular space] → H+ [cytosol] + Tolfenamic Acid M4A [cytosol] | several | - | - | -
Glucuronate transport in via proton symport N-(2-Methyl-3- Chloro-4-Hydroxyphenyl)-Anthranilic Acid | H+ [extracellular space] + N-(2-Methyl-3- Chloro-4-Hydroxyphenyl)-Anthranilic Acid [extracellular space] → H+ [cytosol] + N-(2-Methyl-3- Chloro-4-Hydroxyphenyl)-Anthranilic Acid [cytosol] | several | - | - | -
Glucuronate transport in via proton symport Tolfenamic Acid M5A | H+ [extracellular space] + Tolfenamic Acid M5A [extracellular space] → H+ [cytosol] + Tolfenamic Acid M5A [cytosol] | several | - | - | -
Glucuronate transport in via proton symport Tolfenamic Acid M5B | H+ [extracellular space] + Tolfenamic Acid M5B [extracellular space] → H+ [cytosol] + Tolfenamic Acid M5B [cytosol] | several | - | - | -
Glucuronate transport in via proton symport N-(2-Carboxy-3-Chlorophenyl)-Anthranilic Acid | H+ [extracellular space] + N-(2-Carboxy-3-Chlorophenyl)-Anthranilic Acid [extracellular space] → H+ [cytosol] + N-(2-Carboxy-3-Chlorophenyl)-Anthranilic Acid [cytosol] | several | - | - | -
Glucuronate transport in via proton symport N-(2-Methyl-3-Chloro-4-Metoxyphenyl)-Anthranilic Acid | H+ [extracellular space] + N-(2-Methyl-3-Chloro-4-Metoxyphenyl)-Anthranilic Acid [extracellular space] → H+ [cytosol] + N-(2-Methyl-3-Chloro-4-Metoxyphenyl)-Anthranilic Acid [cytosol] | several | - | - | -
beta-glucuronidase reaction product export Tolfenamic Acid | Tolfenamic Acid [cytosol] → Tolfenamic Acid [extracellular space] | several | - | - | -
Glucuronate transport in via proton symport Telmisartan Glucuronide | H+ [extracellular space] + Telmisartan Glucuronide [extracellular space] → H+ [cytosol] + Telmisartan Glucuronide [cytosol] | several | - | - | -
beta-glucuronidase reaction product export Telmisartan | Telmisartan [cytosol] → Telmisartan [extracellular space] | several | - | - | -
beta-glucuronidase reaction product export thiomethyl-conjugate-acetaminophen | thiomethyl-conjugate-acetaminophen [cytosol] → thiomethyl-conjugate-acetaminophen [extracellular space] | several | - | - | -
Glucuronate transport in via proton symport Tolcapone N-Acetyl Amino Glucuronide | H+ [extracellular space] + Tolcapone N-Acetyl Amino Glucuronide [extracellular space] → H+ [cytosol] + Tolcapone N-Acetyl Amino Glucuronide [cytosol] | several | - | - | -
beta-glucuronidase reaction product export Tolcapone N-Acetyl Amino Metabolite | Tolcapone N-Acetyl Amino Metabolite [cytosol] → Tolcapone N-Acetyl Amino Metabolite [extracellular space] | several | - | - | -
Glucuronate transport in via proton symport Tolcapone Amine Glucuronide | H+ [extracellular space] + Tolcapone Amine Glucuronide [extracellular space] → H+ [cytosol] + Tolcapone Amine Glucuronide [cytosol] | several | - | - | -
beta-glucuronidase reaction product export Tolcapone Amine Derivative | Tolcapone Amine Derivative [cytosol] → Tolcapone Amine Derivative [extracellular space] | several | - | - | -
Glucuronate transport in via proton symport Tolcapone 3-Beta-D-Glucuronide | H+ [extracellular space] + Tolcapone 3-Beta-D-Glucuronide [extracellular space] → H+ [cytosol] + Tolcapone 3-Beta-D-Glucuronide [cytosol] | several | - | - | -
beta-glucuronidase reaction product export Tolcapone?è | Tolcapone [cytosol] → Tolcapone [extracellular space] | several | - | - | -
beta-glucuronidase reaction product export Tempol Hydroxylamine | Tempol Hydroxylamine [cytosol] → Tempol Hydroxylamine [extracellular space] | several | - | - | -
Glucuronate transport in via proton symport Tempol 1-O-Glucuronide And 4-O-Glucoside | H+ [extracellular space] + Tempol 1-O-Glucuronide And 4-O-Glucoside [extracellular space] → H+ [cytosol] + Tempol 1-O-Glucuronide And 4-O-Glucoside [cytosol] | several | - | - | -
Glucuronate transport in via proton symport Tempol 4-O-Glucuronide | H+ [extracellular space] + Tempol 4-O-Glucuronide [extracellular space] → H+ [cytosol] + Tempol 4-O-Glucuronide [cytosol] | several | - | - | -
beta-glucuronidase reaction product export Tempol 4-O-Glucoside | Tempol 4-O-Glucoside [cytosol] → Tempol 4-O-Glucoside [extracellular space] | several | - | - | -
trehalose transport via PEP:Pyr PTS | Phosphoenolpyruvate [cytosol] + Trehalose [extracellular space] → Pyruvate [cytosol] + alpha,alpha-Trehalose 6-phosphate [cytosol] | several | 2.7.1.69 | unknown gene and SAG0064_RS111365 and SAG0064_RS115220 and SAG0064_RS111365 | -
L-tryptophan reversible transport via proton symport | H+ [extracellular space] + L-tryptophan [extracellular space] ⇌ H+ [cytosol] + L-tryptophan [cytosol] | several | - | - | -
Glucuronate transport in via proton symport thiomethyl-sulphoxide-acetaminophen-glucuronide | H+ [extracellular space] + thiomethyl-sulphoxide-acetaminophen-glucuronide [extracellular space] → H+ [cytosol] + thiomethyl-sulphoxide-acetaminophen-glucuronide [cytosol] | several | - | - | -
L-tyrosine reversible transport via proton symport | H+ [extracellular space] + L-tyrosine [extracellular space] ⇌ H+ [cytosol] + L-tyrosine [cytosol] | several | - | - | -
uracil transport in via proton symport | H+ [extracellular space] + uracil [extracellular space] → H+ [cytosol] + uracil [cytosol] | several | - | SAG0064_RS117730 | -
L-valine transport via ABC system | ATP [cytosol] + H2O [cytosol] + L-valine [extracellular space] → ADP [cytosol] + H+ [cytosol] + phosphate [cytosol] + L-valine [cytosol] | several | - | 1154813.3.1453_24.peg or 1154813.3.1454_25.peg or 1154813.3.1455_26.peg or 1154813.3.1456_23.peg or 1154813.3.1457_22.peg | -
L-Valine Transport via Diffusion (Extracellular to Cytosol) | L-valine [extracellular space] ⇌ L-valine [cytosol] | several | - | 1154813.3.962_29.peg | -
L valine transport in via proton symport | H+ [extracellular space] + L-valine [extracellular space] → H+ [cytosol] + L-valine [cytosol] | several | - | SAG0064_RS113960 or SAG0064_RS119090 | -
L-Valine Transport in via Sodium Symport | Sodium [extracellular space] + L-valine [extracellular space] → Sodium [cytosol] + L-valine [cytosol] | several | - | 1154813.3.1508_27.peg | -
xanthine transport in via proton symport | H+ [extracellular space] + Xanthine [extracellular space] → H+ [cytosol] + Xanthine [cytosol] | several | - | 1154813.3.42.peg | -
Major Facilitator(MFS) TCDB:2.A.1.14.6 | Chloride [extracellular space] ⇌ Chloride [cytosol] | several | - | SAG0064_RS117560 or SAG0064_RS120220 | -
7-Aminoclonazepam transport, reversible, hypothetical reaction | 7-Aminoclonazepam [extracellular space] ⇌ 7-Aminoclonazepam [cytosol] | several | - | - | -
7-Amino Nitrozepam transport, reversible, hypothetical reaction | 7-Amino Nitrozepam [extracellular space] ⇌ 7-Amino Nitrozepam [cytosol] | several | - | - | -
Clonazepam transport, reversible, hypothetical reaction | Clonazepam [extracellular space] ⇌ Clonazepam [cytosol] | several | - | - | -
Transport of 1,4-Dihydroxy-2-naphthoate, hypothetical reaction | 1,4-Dihydroxy-2-naphthoate [extracellular space] ⇌ 1,4-Dihydroxy-2-naphthoate [cytosol] | several | - | - | -
Nitrosochloramphenicol transport, reversible, hypothetical reaction | Nitrosochloramphenicol [extracellular space] ⇌ Nitrosochloramphenicol [cytosol] | several | - | - | -
Nitrazepam transport, reversible, hypothetical reaction | Nitrazepam, Benzalin, Neozepam [extracellular space] ⇌ Nitrazepam, Benzalin, Neozepam [cytosol] | several | - | - | -
beta-glucuronidase reaction product export Chloramphenicol | Chloramphenicol [cytosol] → Chloramphenicol [extracellular space] | several | - | - | -
Chloramphenicol transport, reversible, hypothetical reaction | Chloramphenicol [extracellular space] ⇌ Chloramphenicol [cytosol] | several | - | - | -
Copper transport via ABC system | ATP [cytosol] + Cu2+ [extracellular space] + H2O [cytosol] → ADP [cytosol] + Cu2+ [cytosol] + H+ [cytosol] + phosphate [cytosol] | several | 3.6.3.4 | WP_001245437.1 or SAG0064_RS112425 or SAG0064_RS112390 or SAG0064_RS112400 or SAG0064_RS116295 | -
Copper export via ATPase | ATP [cytosol] + Cu2+ [cytosol] + H2O [cytosol] → ADP [cytosol] + Cu2+ [extracellular space] + H+ [cytosol] + phosphate [cytosol] | several | 3.6.3, 3.6.3.4 | SAG0064_RS116295 or SAG0064_RS112400 or SAG0064_RS112425 or WP_001245437.1 or SAG0064_RS112390 | -
Glucuronate transport in via proton symport Hesperetin 3-O-Glucuronide (Aglycone Of Hesperidin) | H+ [extracellular space] + Hesperetin 3-O-Glucuronide (Aglycone Of Hesperidin) [extracellular space] → H+ [cytosol] + Hesperetin 3-O-Glucuronide (Aglycone Of Hesperidin) [cytosol] | several | - | - | -
beta-glucuronidase reaction product export Hesperetin 3-O-Glucuronide (Aglycone Of Hesperidin) | Hesperetin 3-O-Glucuronide (Aglycone Of Hesperidin) [cytosol] → Hesperetin 3-O-Glucuronide (Aglycone Of Hesperidin) [extracellular space] | several | - | - | -
Glucuronate transport in via proton symport Hesperetin 7-O-Glucuronide (Aglycone Of Hesperidin) | H+ [extracellular space] + Hesperetin 7-O-Glucuronide (Aglycone Of Hesperidin) [extracellular space] → H+ [cytosol] + Hesperetin 7-O-Glucuronide (Aglycone Of Hesperidin) [cytosol] | several | - | - | -
beta-glucuronidase reaction product export Hesperetin 7-O-Glucuronide (Aglycone Of Hesperidin) | Hesperetin 7-O-Glucuronide (Aglycone Of Hesperidin) [cytosol] → Hesperetin 7-O-Glucuronide (Aglycone Of Hesperidin) [extracellular space] | several | - | - | -
magnesium transport via ABC system | ATP [cytosol] + H2O [cytosol] + magnesium [extracellular space] → ADP [cytosol] + H+ [cytosol] + magnesium [cytosol] + phosphate [cytosol] | several | 3.6.3.2 | - | -
magnesium transport in/out via permease (no H+) | magnesium [cytosol] ⇌ magnesium [extracellular space] | several | - | (WP_000634643.1 or WP_000812121.1) or (SAG0064_RS113635 or SAG0064_RS114965 or SAG0064_RS119775) | -
D-ribose transport out via ABC system | ATP [cytosol] + H2O [cytosol] + D-ribose [cytosol] → ADP [cytosol] + H+ [cytosol] + phosphate [cytosol] + D-ribose [extracellular space] | several | - | SAG0064_RS114495 and SAG0064_RS114485 and SAG0064_RS114490 and SAG0064_RS114500 | -
D-ribose transport via ABC system | ATP [cytosol] + H2O [cytosol] + D-ribose [extracellular space] → ADP [cytosol] + H+ [cytosol] + phosphate [cytosol] + D-ribose [cytosol] | several | 3.6.3.17 | SAG0064_RS114500 and SAG0064_RS114490 and SAG0064_RS114485 and SAG0064_RS114495 | -
Glucuronate transport in via proton symport N-(2-Methyl-3-Chloro-5-Hydroxyphenyl)-Anthranilic Acid | H+ [extracellular space] + N-(2-Methyl-3-Chloro-5-Hydroxyphenyl)-Anthranilic Acid [extracellular space] → H+ [cytosol] + N-(2-Methyl-3-Chloro-5-Hydroxyphenyl)-Anthranilic Acid [cytosol] | several | - | - | -
beta-glucuronidase reaction product export N-(2-Methyl-3-Chloro-5-Hydroxyphenyl)-Anthranilic Acid | N-(2-Methyl-3-Chloro-5-Hydroxyphenyl)-Anthranilic Acid [cytosol] → N-(2-Methyl-3-Chloro-5-Hydroxyphenyl)-Anthranilic Acid [extracellular space] | several | - | - | -

Subsystem: Transport, extracellular